One subsystem of AGORA2 Enterococcus faecalis TX1346, a genome-scale metabolic model of Enterococcus faecalis TX1346, version 2.01: 11 reactions and 20 genes.

1. tRNA uracil 4-sulfurtransferase
   Adenylyl-[ThiS protein] + S-sulfanylcysteine-[IscS protein] + Nicotinamide adenine dinucleotide phosphate - reduced ⇌ AMP + HS-[IscS protein] + Nicotinamide adenine dinucleotide phosphate + Thiocarboxy-[ThiS protein]  (cytosol)
   Genes: 749516.3.222_15.peg

2. thiazole phosphate synthesis
   ATP + L-cysteine + 1-deoxy-D-xylulose 5-phosphate + L-tyrosine → 4-Hydroxy-benzyl alcohol + 4-Methyl-5-(2-phosphoethyl)-thiazole + L-alanine + AMP + Carbon dioxide + Water + proton + Diphosphate  (cytosol)
   Genes: unknown genes and (HMPREF9519_RS11945 or WP_002395551.1 or WP_002356959.1 or HMPREF9519_RS15415 or WP_025187839.1) and unknown genes

3. thiamine-phosphate diphosphorylase, EC 2.5.1.3
   2-Methyl-4-amino-5-hydroxymethylpyrimidine diphosphate + 4-Methyl-5-(2-phosphoethyl)-thiazole + proton → Diphosphate + Thiamin monophosphate  (cytosol)
   Genes: HMPREF9519_RS10585

4. thiamine-phosphate kinase, EC 2.7.4.16
   ATP + Thiamin monophosphate → ADP + Thiamine diphosphate  (cytosol)
   Genes: HMPREF9519_RS03790 or WP_002355777.1

5. Thiamine-phosphate diphosphorylase
   2-Methyl-4-amino-5-hydroxymethylpyrimidine diphosphate + 4-Methyl-5-[2-(phosphonooxy)ethyl]-1,3-thiazole-2-carboxylate + 2 proton ⇌ Carbon dioxide + Diphosphate + Thiamin monophosphate  (cytosol)
   Genes: 749516.3.1432_5.peg

6. Thiamin Pyrophosphokinase (Ec 2.7.6.2)
   ATP + Thiamin → AMP + proton + Thiamine diphosphate  (cytosol)
   Genes: HMPREF9519_RS13140

7. thiamine kinase, EC 2.7.1.89
   ATP + Thiamin → ADP + proton + Thiamin monophosphate  (cytosol)
   Genes: WP_002395533.1

8. thiaminase, EC 3.5.99.2
   Water + Thiamin → 4-Amino-5-hydroxymethyl-2-methylpyrimidine + 4-Methyl-5-(2-hydroxyethyl)-thiazole + proton  (cytosol)
   Genes: HMPREF9519_RS10540 or (HMPREF9519_RS08825 or HMPREF9519_RS08900 or WP_002355352.1)

9. hydroxymethylpyrimidine kinase (ATP), EC 2.7.1.49
   4-Amino-5-hydroxymethyl-2-methylpyrimidine + ATP → 4-Amino-2-methyl-5-phosphomethylpyrimidine + ADP + proton  (cytosol)
   Genes: HMPREF9519_RS10580

10. phosphomethylpyrimidine kinase, EC 2.7.4.7
   4-Amino-2-methyl-5-phosphomethylpyrimidine + ATP → 2-Methyl-4-amino-5-hydroxymethylpyrimidine diphosphate + ADP  (cytosol)
   Genes: 749516.3.1431_18.peg

11. hydroxyethylthiazole kinase, EC 2.7.1.50
   4-Methyl-5-(2-hydroxyethyl)-thiazole + ATP → 4-Methyl-5-(2-phosphoethyl)-thiazole + ADP + proton  (cytosol)
   Genes: HMPREF9519_RS10590 or WP_002395638.1

Subsystem: Thiamine metabolism